33010.11 (emmamglass/PATHGENN): Fatty Acid Degradation
Organism: Cutibacterium avidum
7 reactions and 10 genes.
The model file names no subsystems; reactions are grouped by the subsystem or pathway that their identifiers have in BiGG, VMH, KEGG or MetaCyc, so a group may be only a fragment of its pathway.
The model names genes by KEGG entries, such as kra:Krad_2224. These are probably homologs, not this organism's own genes.

1. primary_alcohol:NAD+ oxidoreductase, EC 1.1.1.1, 1.1.1.71
   1-Alcohol + NAD <-> RCHO + NADH + H+  (cytosol)
   Genes: kra:Krad_2224 or bbr:BB0342 or reh:H16_B1699 or bsm:BSM4216_0410

2. Aldehyde:NAD+ oxidoreductase, EC 1.2.1.3, 1.2.1.5
   H2O + NAD + RCHO <-> Fatty acid + NADH + 2 H+  (cytosol)
   Genes: sld:T261_0279

3. Butanoyl-CoA:oxygen 2-oxidoreductase, EC 1.3.3.6, 1.3.8.1, 1.3.99.-
   Butyryl-CoA + FAD <-> Crotonyl-CoA + FADH2  (cytosol)
   Genes: fnu:FN1424 or cdo:CDOO_09020 or doe:DENOEST_0759

4. Probable Enoyl-Coa Hydratase/Isomerase, EC 4.2.1.-, 4.2.1.17, 4.2.1.55
   Crotonyl-CoA + H2O <-> (S)-3-Hydroxybutyryl-CoA  (cytosol)
   Genes: pra:PALO_01520 or dex:HWD60_13890

5. Lauroyl-CoA:(acceptor) 2,3-oxidoreductase, EC 1.3.3.6, 1.3.99.-, 1.3.99.13
   FADH2 + (2E)-Dodecenoyl-CoA -> Lauroyl-CoA + FAD  (cytosol)
   Genes: cdo:CDOO_09020

6. Octanoyl-CoA:oxygen 2-oxidoreductase, EC 1.3.3.6, 1.3.99.-, 1.3.99.13
   FADH2 + (2E)-Octenoyl-CoA -> Octanoyl-CoA + FAD  (cytosol)
   Genes: cdo:CDOO_09020

7. Decanoyl-CoA:(acceptor) 2,3-oxidoreductase, EC 1.3.3.6, 1.3.99.-, 1.3.99.13
   FADH2 + (2E)-Decenoyl-CoA -> Decanoyl-CoA + FAD  (cytosol)
   Genes: cdo:CDOO_09020

Genes: pra:PALO_01520, dex:HWD60_13890, kra:Krad_2224, bbr:BB0342, reh:H16_B1699, bsm:BSM4216_0410, fnu:FN1424, cdo:CDOO_09020, doe:DENOEST_0759, sld:T261_0279